Methionine Metabolism in an organism or community that the file does not name
Subsystem of NP_bin_48_pep (JianfengLiu1/Biohydrogen_GEMs_iMeta), a genome-scale metabolic model of an organism or community that the file does not name. It holds 13 reactions and 6 genes.
The model file names no subsystems; reactions are grouped by the subsystem or pathway that their identifiers have in BiGG, VMH, KEGG or MetaCyc, so a group may be only a fragment of its pathway.

1. S-adenosylhomocysteine nucleosidase (AHCYSNS), EC 3.2.2.9
   S-Adenosyl-L-homocysteine + H2O -> Adenine + S-Ribosyl-L-homocysteine  (cytosol)
   Genes: NP_bin_48_GM000493

2. S-ribosylhomocysteine cleavage enzyme (RHCCE), EC 4.4.1.21
   S-Ribosyl-L-homocysteine -> 4,5-dihydroxy-2,3-pentanedione + L-Homocysteine  (cytosol)
   Genes: NP_bin_48_GM001162

3. 4,5-dihydroxy-2,3-pentanedione cyclization (spontaneous) (DHPTDCs)
   4,5-dihydroxy-2,3-pentanedione -> H2O + 4-hydroxy-5-methyl-3(2H)-furanone  (cytosol)
   Genes: none (spontaneous)

4. Adenosylhomocysteinase (AHCi), EC 3.3.1.1
   S-Adenosyl-L-homocysteine + H2O <-> Adenosine + L-Homocysteine  (cytosol)

5. Cystathionine beta synthase (CYSTS), EC 4.2.1.22
   L-Homocysteine + L-Serine -> L-Cystathionine + H2O  (cytosol)

6. Cystathionine b-lyase (CYSTL), EC 4.4.1.8
   L-Cystathionine + H2O -> L-Homocysteine + Ammonium + Pyruvate  (cytosol)
   Genes: NP_bin_48_GM000783

7. Homocysteine S-methyltransferase (HCYSMT), EC 2.1.1.10
   S-Adenosyl-L-methionine + L-Homocysteine -> S-Adenosyl-L-homocysteine + H+ + L-Methionine  (cytosol)
   Genes: NP_bin_48_GM000608

8. Methionine oxidation (spontaneous) (METOX1s)
   Hydrogen peroxide + L-Methionine -> H2O + L-Methionine Sulfoxide  (cytosol)
   Genes: none (spontaneous)

9. L-methionine-S-oxide reductase (METSOXR1), EC 1.8.4.13, 1.8.4.14
   L-Methionine Sulfoxide + Reduced thioredoxin -> H2O + L-Methionine + Oxidized thioredoxin  (cytosol)
   Genes: NP_bin_48_GM000789

10. Methionine oxidation 2 (spontaneous) (METOX2s)
   Hydrogen peroxide + L-Methionine -> H2O + L-methionine-R-sulfoxide  (cytosol)
   Genes: none (spontaneous)

11. L-methionine-R-sulfoxide reductase (METSOXR2), EC 1.8.4.14
   L-methionine-R-sulfoxide + Reduced thioredoxin -> H2O + L-Methionine + Oxidized thioredoxin  (cytosol)
   Genes: NP_bin_48_GM000789

12. MS_1
   L-Homocysteine + 5 Methyltetrahydropteroyltri L glutamate C25H36N8O12 <-> Tetrahydropteroyltri L glutamate C24H34N8O12 + L-Methionine  (cytosol)
   Genes: NP_bin_48_GM000162

13. Methionine synthase (METS), EC 2.1.1.13
   5-Methyltetrahydrofolate + L-Homocysteine -> H+ + L-Methionine + 5,6,7,8-Tetrahydrofolate  (cytosol)

Genes: NP_bin_48_GM000493, NP_bin_48_GM000783, NP_bin_48_GM000608, NP_bin_48_GM000789, NP_bin_48_GM000162, NP_bin_48_GM001162